Reactions with no subsystem in Lactiplantibacillus plantarum (part 2 of 2)
Subsystem of Lactobacillus plantarum strain JBE245 (Tjmoutinho/Lactobacillus), a genome-scale metabolic model of Lactiplantibacillus plantarum. It holds 291 reactions and 246 genes.

- Malonyl-acyl-carrierprotein- + 12-methyl-tetra-decanoyl-ACP → CO2 + ACP + 14-methyl-3-oxo-hexa-decanoyl-ACP in the cytosol. 12-methyl-tetra-decanoyl-ACP:malonyl-[acyl-carrier-protein] C-acyltransferase (decarboxylating) (EC 2.3.1.0), encoded by (1590_._192_._peg_._1510 or 1590_._192_._peg_._525) and 1590_._192_._peg_._1514.
- NADPH + H+ + 14-methyl-3-oxo-hexa-decanoyl-ACP → NADP + 14-methyl-3-hydroxy-hexa-decanoyl-ACP in the cytosol. 14-methyl-3-oxo-hexa-decanoyl-ACP:NADP+ oxidoreductase (EC 1.1.1.0), no gene assigned.
- 14-methyl-3-hydroxy-hexa-decanoyl-ACP → H2O + 14-methyl-trans-hexa-dec-2-enoyl-ACP in the cytosol. 14-methyl-3-hydroxy-hexa-decanoyl-ACP hydro-lyase (EC 4.2.1.0), no gene assigned.
- NADH + H+ + 14-methyl-trans-hexa-dec-2-enoyl-ACP → NAD + 14-methyl-hexa-decanoyl-ACP in the cytosol. 14-methyl-trans-hexa-dec-2-enoyl-ACP:NAD+ oxidoreductase (A-specific) (EC 1.3.1.0), encoded by 1590_._192_._peg_._1520.
- → DNA replication in the cytosol. DNA replication, encoded by 1590_._192_._peg_._1 and 1590_._192_._peg_._1015 and 1590_._192_._peg_._1373 and 1590_._192_._peg_._1462 and 1590_._192_._peg_._1478 and 1590_._192_._peg_._1666 and 1590_._192_._peg_._1667 and 1590_._192_._peg_._1674 and 1590_._192_._peg_._1699 and 1590_._192_._peg_._1708 and 1590_._192_._peg_._1709 and 1590_._192_._peg_._1716 and 1590_._192_._peg_._1914 and 1590_._192_._peg_._2 and 1590_._192_._peg_._5 and 1590_._192_._peg_._6 and 1590_._192_._peg_._627 and 1590_._192_._peg_._634 and 1590_._192_._peg_._8.
- ATP + Guanidinoethyl methyl phosphate ⇌ ADP + H+ + N'-Phosphoguanidinoethyl methyl phosphate in the cytosol. ATP:guanidinoethyyl-methyl-phosphate phosphotransferase (EC 2.7.3.7), encoded by 1590_._192_._peg_._761.
- ATP + H+ + ribose-5-phosphate ⇌ ADP + Ribose 1,5-bisphosphate in the cytosol. ATP:D-ribose-5-phosphate 1-phosphotransferase (EC 2.7.1.18), encoded by 1590_._192_._peg_._2135.
- 24 UDP-glucose + Isopentadecanoyllipoteichoic acid (n=24), linked, unsubstituted ⇌ 24 UDP + Isopentadecanoyllipoteichoic acid (n=24), linked, glucose substituted in the cytosol. isopentadecanoyl-lipoteichoic acid synthesis (n=24), linked, glucose substituted (EC 2.4.1.52), encoded by 1590_._192_._peg_._1170 or 1590_._192_._peg_._1175 or 1590_._192_._peg_._1176 or 1590_._192_._peg_._1177.
- CTP + 1,2-diisohexadecanoyl-sn-glycerol 3-phosphate ⇌ PPi + H+ + CDP-1,2-diisohexadecanoylglycerol in the cytosol. isohexadecanoyl-phosphatidate cytidylyltransferase (EC 2.7.7.41), encoded by 1590_._192_._peg_._1842.
- CMP-N-acetylneuraminate + GT1a ⇌ CMP + H+ + GQ1 in the cytosol. rxn03463 (EC 2.4.99.8), encoded by 1590_._192_._peg_._1450.
- Neu5Ac + GT1b ⇌ H2O + GQ1 in the cytosol. Acylneuraminyl hydrolase (EC 3.2.1.18), encoded by 1590_._192_._peg_._3119.
- H2O + LACT ⇌ D-Glucose + Galactose in the cytosol. Lactose galactohydrolase (EC 3.2.1.108, 3.2.1.23), encoded by 1590_._192_._peg_._2989 or 1590_._192_._peg_._2976 or 1590_._192_._peg_._2990 or 1590_._192_._peg_._2976.
- H2O + Maltopentaose ⇌ D-Glucose + Maltotetraose in the cytosol. Maltodextrin glucosidase (maltopentaose), encoded by 1590_._192_._peg_._168 or 1590_._192_._peg_._182 or 1590_._192_._peg_._185.
- H2O + Maltohexaose ⇌ D-Glucose + Maltopentaose in the cytosol. Maltodextrin glucosidase (maltohexaose), encoded by 1590_._192_._peg_._168 or 1590_._192_._peg_._182 or 1590_._192_._peg_._185.
- H2O + Maltotetraose ⇌ D-Glucose + Amylotriose in the cytosol. Maltodextrin glucosidase (maltotetraose), encoded by 1590_._192_._peg_._168 or 1590_._192_._peg_._182 or 1590_._192_._peg_._185.
- D-Glucose ⇌ D-Fructose in the cytosol. D-glucose aldose-ketose-isomerase (EC 5.3.1.5), encoded by 1590_._192_._peg_._2187.
- ATP + D-Fructose ⇌ ADP + H+ + D-fructose-6-phosphate in the cytosol. ATP:D-fructose 6-phosphotransferase (EC 2.7.1.1, 2.7.1.4), encoded by 1590_._192_._peg_._178 or 1590_._192_._peg_._2793 or 1590_._192_._peg_._3126.
- ITP + D-fructose-6-phosphate ⇌ H+ + IDP + D-fructose-1,6-bisphosphate in the cytosol. ITP:D-fructose-6-phosphate 1-phosphotransferase (EC 2.7.1.11), encoded by 1590_._192_._peg_._1192 or 1590_._192_._peg_._906.
- UTP + D-fructose-6-phosphate ⇌ UDP + H+ + D-fructose-1,6-bisphosphate in the cytosol. UTP:D-fructose-6-phosphate 1-phosphotransferase (EC 2.7.1.11), encoded by 1590_._192_._peg_._1192 or 1590_._192_._peg_._906.
- ADP + D-fructose-6-phosphate ⇌ AMP + 2 H+ + D-fructose-1,6-bisphosphate in the cytosol. ADP:D-fructose-6-phosphate 1-phosphotransferase (EC 2.7.1.146), encoded by 1590_._192_._peg_._2020 or 1590_._192_._peg_._3149.
- CTP + D-fructose-6-phosphate ⇌ H+ + CDP + D-fructose-1,6-bisphosphate in the cytosol. CTP:D-fructose-6-phosphate 1-phosphotransferase (EC 2.7.1.11), encoded by 1590_._192_._peg_._1192 or 1590_._192_._peg_._906.
- NAD + D-mannitol-1-phosphate ⇌ NADH + H+ + D-fructose-6-phosphate in the cytosol. D-Mannitol-1-phosphate:NAD+ 5-oxidoreductase (EC 1.1.1.17), encoded by 1590_._192_._peg_._224 or 1590_._192_._peg_._224.
- D-mannose-6-phosphate ⇌ D-fructose-6-phosphate in the cytosol. D-mannose-6-phosphate aldose-ketose-isomerase (EC 5.3.1.8), encoded by 1590_._192_._peg_._2138.
- D-glucose-6-phosphate ⇌ D-fructose-6-phosphate in the cytosol. D-glucose-6-phosphate aldose-ketose-isomerase (EC 5.3.1.9), encoded by 1590_._192_._peg_._2187.
- H2O + Maltoheptaose ⇌ D-Glucose + Maltohexaose in the cytosol. Maltodextrin glucosidase (maltoheptaose), encoded by 1590_._192_._peg_._168 or 1590_._192_._peg_._182 or 1590_._192_._peg_._185.
- H2O + alpha-Methyl-D-glucoside ⇌ D-Glucose + Methanol in the cytosol. beta-glucosidase (methyl-alpha-D-glucoside) (EC 3.2.1.21), encoded by 1590_._192_._peg_._3119.
- H2O + beta-Methylglucoside ⇌ D-Glucose + Methanol in the cytosol. beta-glucosidase (EC 3.2.1.21), encoded by 1590_._192_._peg_._3119.
- H2O + GA1 ⇌ Galactose + GA2 in the cytosol. Gal-beta1->3GalNAc-beta1->4Gal-beta1->4Glc-beta1->1'Cer galactohydrolase (EC 3.2.1.23), encoded by 1590_._192_._peg_._2976.
- H2O + GM2 ⇌ Neu5Ac + GA2 in the cytosol. rxn06752 (EC 3.2.1.18), encoded by 1590_._192_._peg_._3119.
- Neu5Ac + LacCer ⇌ H2O + GM3 in the cytosol. rxn06394 (EC 3.2.1.18), encoded by 1590_._192_._peg_._3119.
- H2O + GT1b ⇌ Neu5Ac + GD1b in the cytosol. rxn03467 (EC 3.2.1.18), encoded by 1590_._192_._peg_._3119.
- Neu5Ac + GM1 ⇌ H2O + GD1a in the cytosol. rxn06760 (EC 3.2.1.18), encoded by 1590_._192_._peg_._3119.
- CMP-N-acetylneuraminate + GD1a ⇌ CMP + H+ + GT1b in the cytosol. rxn03185 (EC 2.4.99.8), encoded by 1590_._192_._peg_._1450.
- CMP-N-acetylneuraminate + GM1 ⇌ CMP + H+ + GD1b in the cytosol. rxn06759 (EC 2.4.99.8), encoded by 1590_._192_._peg_._1450.
- ATP + Nucleoside phosphate ⇌ ADP + NDP in the cytosol. ATP:nucleoside-phosphate phosphotransferase (EC 2.7.4.4), encoded by 1590_._192_._peg_._1459.
- 24 ATP + 24 D-Alanine + Myristoyllipoteichoic acid (n=24), linked, unsubstituted → 24 PPi + 24 AMP + 50 H+ + Myristoyllipoteichoic acid (n=24), linked, D-alanine substituted in the cytosol. myristoyl-lipoteichoic acid synthesis (n=24), unlinked, D-alanine substituted, encoded by 1590_._192_._peg_._1813.
- L-Serine + Homocysteine ⇌ H2O + Cystathionine in the cytosol. L-Serine hydro-lyase (adding homocysteine) (EC 4.2.1.22), encoded by 1590_._192_._peg_._235 or 1590_._192_._peg_._235.
- CTP + 1,2-ditetradec-7-enoyl-sn-glycerol 3-phosphate ⇌ PPi + H+ + CDP-1,2-ditetradec-7-enoylglycerol in the cytosol. CDP-diacylglycerol synthetase (n-C14:1) (EC 2.7.7.41), encoded by 1590_._192_._peg_._1842.
- NADH + H+ + Menaquinone 8 → NAD + Menaquinol 8 in the cytosol. NADH dehydrogenase (menaquinone-8 & 0 protons) (EC 1.6.5.3), encoded by 1590_._192_._peg_._284.
- NADH + H+ + 2-Demethylmenaquinone 8 → NAD + 2-Demethylmenaquinol 8 in the cytosol. quinone reductase (EC 1.6.5.2, 1.6.5.3), encoded by 1590_._192_._peg_._284.
- NAD + (R)-Mandelate ⇌ NADH + H+ + Benzoylformate in the cytosol. rxn02687 (EC 1.1.1.379, 1.2.1.-), encoded by 1590_._192_._peg_._2243.
- ATP + Volemulose ⇌ ADP + Sedoheptulose 1-phosphate in the cytosol. ATP:sedoheptulose 1-phosphotransferase (EC 2.7.1.3), encoded by 1590_._192_._peg_._817.
- NADH + 2 H+ + Riboflavin ⇌ NAD + Reduced riboflavin in the cytosol. reduced-riboflavin:NAD+ oxidoreductase (EC 1.5.1.30, 1.5.1.41), encoded by 1590_._192_._peg_._1447.
- H+ + ALCTT → CO2 + ACTN in the cytosol. 2-Acetolactate carboxy-lyase (EC 4.1.1.5), encoded by 1590_._192_._peg_._1823.
- NAD + TTP ⇌ NADP + H+ + dTDP in the cytosol. NAD kinase (dTTP) (EC 2.7.1.23), encoded by 1590_._192_._peg_._1992.
- H2O + gly-pro-L → Glycine + L-Proline in the cytosol. methionyl aminopeptidase, encoded by 1590_._192_._peg_._236 or 1590_._192_._peg_._1443.
- CTP + 1,2-diisotetradecanoyl-sn-glycerol 3-phosphate ⇌ PPi + H+ + CDP-1,2-diisotetradecanoylglycerol in the cytosol. isotetradecanoyl-phosphatidate cytidylyltransferase (EC 2.7.7.41), encoded by 1590_._192_._peg_._1842.
- L-Lactate + Ubiquinone-8 → Pyruvate + Ubiquinol-8 in the cytosol. lactate oxidation (EC 1.1.2.3), encoded by 1590_._192_._peg_._1126 or 1590_._192_._peg_._2108 or 1590_._192_._peg_._325 or 1590_._192_._peg_._464 or 1590_._192_._peg_._977.
- TPP + ALCTT ⇌ Pyruvate + 2-Hydroxyethyl-ThPP in the cytosol. 2-Acetolactate pyruvate-lyase (carboxylating) (EC 2.2.1.6), encoded by 1590_._192_._peg_._901.
- H2O + H+ + Biuret ⇌ CO2 + NH3 + Urea in the cytosol. Biuret amidohydrolase (EC 3.5.1.84), encoded by 1590_._192_._peg_._1936 or 1590_._192_._peg_._2543.
- D-Ribose ⇌ D-Ribulose in the cytosol. D-ribose aldose-ketose-isomerase (EC 5.3.1.20), encoded by 1590_._192_._peg_._1497.
- 24 ATP + 24 D-Alanine + Isopentadecanoyllipoteichoic acid (n=24), linked, unsubstituted → 24 PPi + 24 AMP + 48 H+ + Isopentadecanoyllipoteichoic acid (n=24), linked, D-alanine substituted in the cytosol. isopentadecanoyl-lipoteichoic acid synthesis (n=24), unlinked, D-alanine substituted, encoded by 1590_._192_._peg_._1813.
- NADH + H+ + 14-methyl-trans-pentadec-2-enoyl-ACP → NAD + 14-methyl-pentadecanoyl-ACP in the cytosol. 14-methyl-trans-pentadec-2-enoyl-ACP:NAD+ oxidoreductase (A-specific) (EC 1.3.1.0), encoded by 1590_._192_._peg_._1520.
- ATP + NH3 + Undecaprenyl-diphospho-N-acetylmuramoyl-(N-acetylglucosamine)-L-alanyl-D-glutamyl-L-lysyl-D-alanyl-D-alanine → ADP + Phosphate + H+ + Undecaprenyl-diphospho-N-acetylmuramoyl-(N-acetylglucosamine)-L-alanyl-D-glutaminyl-L-lysyl-D-alanyl-D-alanine in the cytosol. Undecaprenyl-diphospho-N-acetylmuramoyl-(N-acetylglucosamine)- (EC 6.3.1.2), encoded by 1590_._192_._peg_._1431.
- NADH + H+ + 10-methyl-trans-undec-2-enoyl-ACP → NAD + 10-methyl-undecanoyl-ACP in the cytosol. 10-methyl-trans-undec-2-enoyl-ACP:NAD+ oxidoreductase (A-specific) (EC 1.3.1.0), encoded by 1590_._192_._peg_._1520.
- Malonyl-acyl-carrierprotein- + 10-methyl-undecanoyl-ACP → CO2 + ACP + 12-methyl-3-oxo-tridecanoyl-ACP in the cytosol. 10-methyl-undecanoyl-ACP:malonyl-[acyl-carrier-protein] C-acyltransferase (decarboxylating) (EC 2.3.1.0), encoded by (1590_._192_._peg_._1510 or 1590_._192_._peg_._525) and 1590_._192_._peg_._1514.
- NADH + H+ + 6-methyl-trans-hept-2-enoyl-ACP → NAD + 6-methyl-heptanoyl-ACP in the cytosol. 6-methyl-trans-hept-2-enoyl-ACP:NAD+ oxidoreductase (A-specific) (EC 1.3.1.0), encoded by 1590_._192_._peg_._1520.
- Malonyl-acyl-carrierprotein- + 6-methyl-heptanoyl-ACP → CO2 + ACP + 8-methyl-3-oxo-nonanoyl-ACP in the cytosol. 6-methyl-heptanoyl-ACP:malonyl-[acyl-carrier-protein] C-acyltransferase (decarboxylating) (EC 2.3.1.0), encoded by (1590_._192_._peg_._1510 or 1590_._192_._peg_._525) and 1590_._192_._peg_._1514.
- H+ + dATP + GMP ⇌ GDP + dADP in the cytosol. guanylate kinase (GMP:dATP), encoded by 1590_._192_._peg_._1459.
- NAD + 5beta-Cholestane-3alpha,7alpha,26-triol ⇌ NADH + H+ + 3alpha,7alpha-Dihydroxy-5beta-cholestan-26-al in the cytosol. rxn03282 (EC 1.1.1.1), encoded by 1590_._192_._peg_._1505 or 1590_._192_._peg_._2485 or 1590_._192_._peg_._2641 or 1590_._192_._peg_._301 or 1590_._192_._peg_._3151.
- H2O + Brachiose → 2 D-Glucose in the cytosol. Isomaltose 6-alpha-D-glucanohydrolase (EC 3.2.1.10), encoded by 1590_._192_._peg_._168 or 1590_._192_._peg_._182 or 1590_._192_._peg_._185.
- → RNA transcription in the cytosol. RNA transcription, encoded by 1590_._192_._peg_._1477 and 1590_._192_._peg_._1782 and 1590_._192_._peg_._1836 and 1590_._192_._peg_._3173 and 1590_._192_._peg_._54 and 1590_._192_._peg_._55 and 1590_._192_._peg_._912 and 1590_._192_._peg_._913 and 1590_._192_._peg_._944.
- 2 PPi + 2 H+ + Dehydrosqualene → 2 Farnesyldiphosphate in the cytosol. farnesyl-diphosphate:farnesyl-diphosphate farnesyltransferase (4,4'-diapophytoene forming) (EC 2.5.1.96), encoded by 1590_._192_._peg_._2820.
- H2O + N-Methylhexanamide ⇌ Methanamine + Hexanoate in the cytosol. N-Methylhexanamide amidohydrolase (EC 3.5.1.39), encoded by 1590_._192_._peg_._2062.
- CTP + 1,2-didodecanoyl-sn-glycerol 3-phosphate ⇌ PPi + H+ + CDP-1,2-didodecanoylglycerol in the cytosol. CDP-diacylglycerol synthetase (n-C12:0) (EC 2.7.7.41), encoded by 1590_._192_._peg_._1842.
- alpha-D-Hexose 1-phosphate ⇌ alpha-D-Hexose 6-phosphate in the cytosol. alpha-D-Hexose 1-phosphate 1,6-phosphomutase (EC 5.4.2.2), encoded by 1590_._192_._peg_._28 or 1590_._192_._peg_._77.
- H2O + NAD + Aminoacetaldehyde → NADH + Glycine + 2 H+ in the cytosol. aldehyde dehydrogenase (aminoacetaldehyde, NAD), encoded by 1590_._192_._peg_._62.
- Acetyl-CoA + Maltose → CoA + Acetyl-maltose in the cytosol. Acetyl-CoA:maltose O-acetyltransferase (EC 2.3.1.79), encoded by 1590_._192_._peg_._3054.
- 24 ATP + 24 D-Alanine + Isotetradecanoyllipoteichoic acid (n=24), linked, unsubstituted → 24 PPi + 24 AMP + 48 H+ + Isotetradecanoyllipoteichoic acid (n=24), linked, D-alanine substituted in the cytosol. isotetradecanoyl-lipoteichoic acid synthesis (n=24), unlinked, D-alanine substituted, encoded by 1590_._192_._peg_._1813.
- H2O + Ala-Leu → L-Alanine + L-Leucine in the cytosol. aminopeptidase (EC 3.4.13.18), encoded by 1590_._192_._peg_._236 or 1590_._192_._peg_._1443.
- NAD + Secondary alcohol ⇌ NADH + H+ + Ketone in the cytosol. Secondary_alcohol:NAD+ oxidoreductase (EC 1.1.1.1), encoded by 1590_._192_._peg_._1505 or 1590_._192_._peg_._2485 or 1590_._192_._peg_._2641 or 1590_._192_._peg_._301 or 1590_._192_._peg_._3151.
- 24 UDP-glucose + Myristoyllipoteichoic acid (n=24), linked, unsubstituted ⇌ 24 UDP + Myristoyllipoteichoic acid (n=24), linked, glucose substituted in the cytosol. myristoyl-lipoteichoic acid synthesis (n=24), linked, glucose substituted (EC 2.4.1.52), encoded by 1590_._192_._peg_._1170 or 1590_._192_._peg_._1175 or 1590_._192_._peg_._1176 or 1590_._192_._peg_._1177.
- → Protein biosynthesis in the cytosol. Protein biosynthesis, encoded by (1590_._192_._peg_._1420 or 1590_._192_._peg_._548) and (1590_._192_._peg_._1577 or 1590_._192_._peg_._861) and (1590_._192_._peg_._428 or 1590_._192_._peg_._907) and 1590_._192_._peg_._1018 and 1590_._192_._peg_._1019 and 1590_._192_._peg_._1020 and 1590_._192_._peg_._11 and 1590_._192_._peg_._1181 and 1590_._192_._peg_._1294 and 1590_._192_._peg_._1374 and 1590_._192_._peg_._1376 and 1590_._192_._peg_._1377 and 1590_._192_._peg_._1410 and 1590_._192_._peg_._1411 and 1590_._192_._peg_._1440 and 1590_._192_._peg_._1442 and 1590_._192_._peg_._1463 and 1590_._192_._peg_._1471 and 1590_._192_._peg_._1482 and 1590_._192_._peg_._1486 and 1590_._192_._peg_._1784 and 1590_._192_._peg_._1785 and 1590_._192_._peg_._1792 and 1590_._192_._peg_._1799 and 1590_._192_._peg_._1800 and 1590_._192_._peg_._1847 and 1590_._192_._peg_._1912 and 1590_._192_._peg_._1913 and 1590_._192_._peg_._1963 and 1590_._192_._peg_._1986 and 1590_._192_._peg_._2044 and 1590_._192_._peg_._2079 and 1590_._192_._peg_._2087 and 1590_._192_._peg_._2427 and 1590_._192_._peg_._3174 and 1590_._192_._peg_._379 and 1590_._192_._peg_._400 and 1590_._192_._peg_._437 and 1590_._192_._peg_._471 and 1590_._192_._peg_._476 and 1590_._192_._peg_._542 and 1590_._192_._peg_._543 and 1590_._192_._peg_._553 and 1590_._192_._peg_._554 and 1590_._192_._peg_._7 and 1590_._192_._peg_._9 and 1590_._192_._peg_._915 and 1590_._192_._peg_._916 and 1590_._192_._peg_._919 and 1590_._192_._peg_._920 and 1590_._192_._peg_._921 and 1590_._192_._peg_._922 and 1590_._192_._peg_._923 and 1590_._192_._peg_._924 and 1590_._192_._peg_._925 and 1590_._192_._peg_._926 and 1590_._192_._peg_._927 and 1590_._192_._peg_._928 and 1590_._192_._peg_._929 and 1590_._192_._peg_._930 and 1590_._192_._peg_._931 and 1590_._192_._peg_._932 and 1590_._192_._peg_._933 and 1590_._192_._peg_._934 and 1590_._192_._peg_._935 and 1590_._192_._peg_._936 and 1590_._192_._peg_._937 and 1590_._192_._peg_._938 and 1590_._192_._peg_._942 and 1590_._192_._peg_._943 and 1590_._192_._peg_._945 and 1590_._192_._peg_._957 and 1590_._192_._peg_._958.
- CTP + 1,2-dihexadec-9-enoyl-sn-glycerol 3-phosphate ⇌ PPi + H+ + CDP-1,2-dihexadec-9-enoylglycerol in the cytosol. CDP-diacylglycerol synthetase (n-C16:1) (EC 2.7.7.41), encoded by 1590_._192_._peg_._1842.
- CTP + 1,2-dianteisopentadecanoyl-sn-glycerol 3-phosphate ⇌ PPi + H+ + CDP-1,2-dianteisopentadecanoylglycerol in the cytosol. anteisopentadecanoyl-phosphatidate cytidylyltransferase (EC 2.7.7.41), encoded by 1590_._192_._peg_._1842.
- 24 ATP + 24 D-Alanine + Palmitoyllipoteichoic acid (n=24), linked, unsubstituted → 24 PPi + 24 AMP + 48 H+ + Palmitoyllipoteichoic acid (n=24), linked, D-alanine substituted in the cytosol. palmitoyl-lipoteichoic acid synthesis (n=24), unlinked, D-alanine substituted, encoded by 1590_._192_._peg_._1813.
- 24 ATP + 24 D-Alanine + Isohexadecanoyllipoteichoic acid (n=24), linked, unsubstituted → 24 PPi + 24 AMP + 48 H+ + Isohexadecanoyllipoteichoic acid (n=24), linked, D-alanine substituted in the cytosol. isohexadecanoyl-lipoteichoic acid synthesis (n=24), unlinked, D-alanine substituted, encoded by 1590_._192_._peg_._1813.
- 5 H2O + Dextrin → 6 D-Glucose in the cytosol. Maltodextrin glucosidase (dextrin), encoded by 1590_._192_._peg_._168 or 1590_._192_._peg_._182 or 1590_._192_._peg_._185.
- 24 UDP-glucose + Anteisopentadecanoyllipoteichoic acid (n=24), linked, unsubstituted ⇌ 24 UDP + Anteisopentadecanoyllipoteichoic acid (n=24), linked, glucose substituted in the cytosol. anteisopentadecanoyl-lipoteichoic acid synthesis (n=24), linked, glucose substituted (EC 2.4.1.52), encoded by 1590_._192_._peg_._1170 or 1590_._192_._peg_._1175 or 1590_._192_._peg_._1176 or 1590_._192_._peg_._1177.
- UDP-glucosamine ⇌ UDP-galactosamine in the cytosol. UDPglucosamine 4-epimerase (EC 5.1.3.16), encoded by 1590_._192_._peg_._1063 or 1590_._192_._peg_._1894 or 1590_._192_._peg_._2987 or 1590_._192_._peg_._638.
- H2O + Arbutin-6P ⇌ D-glucose-6-phosphate + Quinol in the cytosol. Arbutin 6-phosphate glucohydrolase (EC 3.2.1.86), encoded by 1590_._192_._peg_._1304 or 1590_._192_._peg_._2401 or 1590_._192_._peg_._2402 or 1590_._192_._peg_._2606 or 1590_._192_._peg_._2710 or 1590_._192_._peg_._3016 or 1590_._192_._peg_._3029 or 1590_._192_._peg_._3030 or 1590_._192_._peg_._387.
- Phosphate + Trehalose 6-phosphate ⇌ D-glucose-6-phosphate + beta-D-Glucose 1-phosphate in the cytosol. trehalose 6-phosphate:phosphate b-D-glucosyltransferase (EC 2.4.1.216), encoded by 1590_._192_._peg_._29.
- H2O + Salicin-6P → D-glucose-6-phosphate + Saligenin in the cytosol. 6-phospho-beta-glucosidase, encoded by 1590_._192_._peg_._1304 or 1590_._192_._peg_._2401 or 1590_._192_._peg_._2402 or 1590_._192_._peg_._2606 or 1590_._192_._peg_._2710 or 1590_._192_._peg_._3016 or 1590_._192_._peg_._3029 or 1590_._192_._peg_._3030 or 1590_._192_._peg_._387.
- Citrate ⇌ Acetate + Oxaloacetate in the cytosol. citrate oxaloacetate-lyase (forming acetate from the pro-S carboxymethyl group of citrate) (EC 4.1.3.6), encoded by 1590_._192_._peg_._983 or 1590_._192_._peg_._984 or 1590_._192_._peg_._982.
- ATP + Phycite ⇌ ADP + D-Erythritol 4-phosphate in the cytosol. ATP:erythritol 4-phosphotransferase (EC 2.7.1.27), encoded by 1590_._192_._peg_._342 or 1590_._192_._peg_._754.
- hexadecanoyl-acp + Malonyl-acyl-carrierprotein- → CO2 + ACP + 3-Oxooctodecanoyl-ACP in the cytosol. 3-Oxooctodecanoyl-ACP:malonyl-[acyl-carrier-protein] C-acyltransferase (decarboxylating) (EC 2.3.1.0), encoded by (1590_._192_._peg_._1510 or 1590_._192_._peg_._525) and 1590_._192_._peg_._1514.
- H2O + 5-Hydroxyisourate → CO2 + H+ + (R)-Allantoin in the cytosol. rxn04132, no gene assigned.
- L-Lactate + Menaquinone 8 → Pyruvate + Menaquinol 8 in the cytosol. L-Lactate dehydrogenase (menaquinone) (EC 1.1.2.3), encoded by 1590_._192_._peg_._1126 or 1590_._192_._peg_._2108 or 1590_._192_._peg_._325 or 1590_._192_._peg_._464 or 1590_._192_._peg_._977.
- 24 ATP + 24 D-Alanine + Anteisopentadecanoyllipoteichoic acid (n=24), linked, unsubstituted → 24 PPi + 24 AMP + 47 H+ + Anteisopentadecanoyllipoteichoic acid (n=24), linked, D-alanine substituted in the cytosol. anteisopentadecanoyl-lipoteichoic acid synthesis (n=24), unlinked, D-alanine substituted, encoded by 1590_._192_._peg_._1813.
- H2O + Se-Adenosylselenohomocysteine ⇌ Adenosine + Selenohomocysteine in the cytosol. Se-Adenosylselenohomocysteine hydrolase (EC 3.3.1.1), encoded by 1590_._192_._peg_._1500.
- L-Serine + Selenohomocysteine ⇌ H2O + Selenocystathionine in the cytosol. L-Serine hydro-lyase (adding homocysteine) (EC 4.2.1.22), encoded by 1590_._192_._peg_._235.
- ATP + Protein histidine ⇌ ADP + H+ + Protein N-pros-phosphohistidine in the cytosol. ATP:protein-L-histidine N(pi)-phosphotransferase (EC 2.7.13.1), encoded by 1590_._192_._peg_._2012 or 1590_._192_._peg_._202 or 1590_._192_._peg_._281.
- 24 UDP-glucose + Isotetradecanoyllipoteichoic acid (n=24), linked, unsubstituted ⇌ 24 UDP + Isotetradecanoyllipoteichoic acid (n=24), linked, glucose substituted in the cytosol. isotetradecanoyl-lipoteichoic acid synthesis (n=24), linked, glucose substituted (EC 2.4.1.52), encoded by 1590_._192_._peg_._1170 or 1590_._192_._peg_._1175 or 1590_._192_._peg_._1176 or 1590_._192_._peg_._1177.
- CTP + 1,2-dioctadec-11-enoyl-sn-glycerol 3-phosphate ⇌ PPi + H+ + CDP-1,2-dioctadec-11-enoylglycerol in the cytosol. CDP-diacylglycerol synthetase (n-C18:1) (EC 2.7.7.41), encoded by 1590_._192_._peg_._1842.
- CMP-N-acetylneuraminate + GM2 ⇌ CMP + H+ + GD2 in the cytosol. rxn06750 (EC 2.4.99.8), encoded by 1590_._192_._peg_._1450.
- CTP + 1,2-dihexadecanoyl-sn-glycerol 3-phosphate ⇌ PPi + H+ + CDP-1,2-dihexadecanoylglycerol in the cytosol. CDP-diacylglycerol synthetase (n-C16:0) (EC 2.7.7.41), encoded by 1590_._192_._peg_._1842.
- Glycolate + Ubiquinone-8 ⇌ Glyoxalate + Ubiquinol-8 in the cytosol. Glycolate oxidase, encoded by 1590_._192_._peg_._263.
- H2O + NAD + Glyoxalate ⇌ NADH + 2 H+ + Oxalate in the cytosol. aldehyde dehydrogenase (glyoxylate, NAD), encoded by 1590_._192_._peg_._62.
- Isopentenyldiphosphate + pendp → PPi + H+ + all-trans-Hexaprenyl diphosphate in the cytosol. PPTT (EC 2.5.1.-, 2.5.1.33), encoded by (1590_._192_._peg_._1008 or 1590_._192_._peg_._946) or 1590_._192_._peg_._947.
- Isopentenyldiphosphate + all-trans-Hexaprenyl diphosphate → PPi + H+ + all-trans-Heptaprenyl diphosphate in the cytosol. trans-hexaprenyltranstransferase (EC 2.5.1.-, 2.5.1.30), encoded by (1590_._192_._peg_._1008 or 1590_._192_._peg_._946) and 1590_._192_._peg_._947.
- Isopentenyldiphosphate + all-trans-Heptaprenyl diphosphate → PPi + H+ + Farnesylfarnesylgeraniol in the cytosol. rxn12008 (EC 2.5.1.-), no gene assigned.
- NADH + H+ + 4-methyl-trans-pent-2-enoyl-ACP → NAD + 4-methyl-pentanoyl-ACP in the cytosol. 4-methyl-trans-pent-2-enoyl-ACP:NAD+ oxidoreductase (A-specific) (EC 1.3.1.0), encoded by 1590_._192_._peg_._1520.
- Malonyl-acyl-carrierprotein- + 4-methyl-pentanoyl-ACP → CO2 + ACP + 6-methyl-3-oxo-heptanoyl-ACP in the cytosol. 4-methyl-pentanoyl-ACP:malonyl-[acyl-carrier-protein] C-acyltransferase (decarboxylating) (EC 2.3.1.0), encoded by (1590_._192_._peg_._1510 or 1590_._192_._peg_._525) and 1590_._192_._peg_._1514.
- NADH + H+ + 12-methyl-trans-tridec-2-enoyl-ACP → NAD + 12-methyl-tridecanoyl-ACP in the cytosol. 12-methyl-trans-tridec-2-enoyl-ACP:NAD+ oxidoreductase (A-specific) (EC 1.3.1.0), encoded by 1590_._192_._peg_._1520.
- Malonyl-acyl-carrierprotein- + 12-methyl-tridecanoyl-ACP → CO2 + ACP + 14-methyl-3-oxo-pentadecanoyl-ACP in the cytosol. 12-methyl-tridecanoyl-ACP:malonyl-[acyl-carrier-protein] C-acyltransferase (decarboxylating) (EC 2.3.1.0), encoded by (1590_._192_._peg_._1510 or 1590_._192_._peg_._525) and 1590_._192_._peg_._1514.
- Protein serine ⇌ [Protein]-D-serine in the cytosol. [Protein]-L-serine epimerase (EC 5.1.1.16), encoded by 1590_._192_._peg_._2036.
- ADP + ribose-5-phosphate ⇌ Phosphate + ADPribose in the cytosol. ADP:D-ribose-5-phosphate adenylyltransferase (EC 2.7.7.35), encoded by 1590_._192_._peg_._1129.
- CMP-N-acetylneuraminate + alpha-N-Acetylneuraminyl-2,3-beta-D-galactosyl-R ⇌ CMP + H+ + alpha-N-Acetylneuraminyl-2,8-alpha-N-acetylneuraminyl-2,3-beta-D- galactosyl-R in the cytosol. CMP-N-acetylneuraminate:alpha-N-acetylneuraminyl-2,3-beta-D-galactoside alpha-2,8-N-acetylneuraminyltransferase (EC 2.4.99.8), encoded by 1590_._192_._peg_._1450.
- 24 UDP-glucose + Isohexadecanoyllipoteichoic acid (n=24), linked, unsubstituted ⇌ 24 UDP + Isohexadecanoyllipoteichoic acid (n=24), linked, glucose substituted in the cytosol. isohexadecanoyl-lipoteichoic acid synthesis (n=24), linked, glucose substituted (EC 2.4.1.52), encoded by 1590_._192_._peg_._1170 or 1590_._192_._peg_._1175 or 1590_._192_._peg_._1176 or 1590_._192_._peg_._1177.
- 3-Lysolecithin ⇌ 2-Lysolecithin in the cytosol. Lysolecithin 2,3-acylmutase (EC 5.4.1.1), encoded by 1590_._192_._peg_._740.
- ADP + beta-L-Aldose 1-phosphate ⇌ Phosphate + H+ + ADP-aldose in the cytosol. ADP:alpha-D-aldose-1-phosphate adenylyltransferase (EC 2.7.7.36), encoded by 1590_._192_._peg_._1285.
- CTP + 1,2-diisopentadecanoyl-sn-glycerol 3-phosphate ⇌ PPi + H+ + CDP-1,2-diisopentadecanoylglycerol in the cytosol. isopentadecanoyl-phosphatidate cytidylyltransferase (EC 2.7.7.41), encoded by 1590_._192_._peg_._1842.
- NAD + Dihydrolipoamide ⇌ NADH + H+ + Lipoamide in the cytosol. Dihydrolipoamide:NAD+ oxidoreductase (EC 1.8.1.4), encoded by 1590_._192_._peg_._1932.
- Glycolate + Menaquinone 8 → Glyoxalate + Menaquinol 8 in the cytosol. Glycolate oxidase, encoded by 1590_._192_._peg_._263.
- H2O + cellobiose 6-phoshate → D-Glucose + D-glucose-6-phosphate in the cytosol. 6-phospho-beta-D-glucosyl-(1->4)-D-glucose 6-phosphoglucohydrolase (EC 3.2.1.86), encoded by (1590_._192_._peg_._1304 or 1590_._192_._peg_._2401 or 1590_._192_._peg_._2402 or 1590_._192_._peg_._2606 or 1590_._192_._peg_._2710 or 1590_._192_._peg_._3016 or 1590_._192_._peg_._3029 or 1590_._192_._peg_._3030 or 1590_._192_._peg_._387) or (1590_._192_._peg_._1304 or 1590_._192_._peg_._2401 or 1590_._192_._peg_._2402 or 1590_._192_._peg_._2606 or 1590_._192_._peg_._2710 or 1590_._192_._peg_._3016 or 1590_._192_._peg_._3029 or 1590_._192_._peg_._3030 or 1590_._192_._peg_._387).
- NADH + H+ + 8-methyl-trans-non-2-enoyl-ACP → NAD + 8-methyl-nonanoyl-ACP in the cytosol. 8-methyl-trans-non-2-enoyl-ACP:NAD+ oxidoreductase (A-specific) (EC 1.3.1.0), encoded by 1590_._192_._peg_._1520.
- Malonyl-acyl-carrierprotein- + 8-methyl-nonanoyl-ACP → CO2 + ACP + 10-methyl-3-oxo-undecanoyl-ACP in the cytosol. 8-methyl-nonanoyl-ACP:malonyl-[acyl-carrier-protein] C-acyltransferase (decarboxylating) (EC 2.3.1.0), encoded by (1590_._192_._peg_._1510 or 1590_._192_._peg_._525) and 1590_._192_._peg_._1514.
- ATP + NH3 + Undecaprenyl-diphospho-N-acetylmuramoyl--N-acetylglucosamine-L-ala-D-glu-meso-2-6-diaminopimeloyl-D-ala-D-ala → ADP + Phosphate + H+ + Undecaprenyl-diphospho-N-acetylmuramoyl-(N-acetylglucosamine)-L-alanyl-D-glutaminyl-meso-2,6-diaminopimeloyl-D-alanyl-D-alanine in the cytosol. Undecaprenyl-diphospho-N-acetylmuramoyl-(N-acetylglucosamine)- (EC 6.3.1.2), encoded by 1590_._192_._peg_._1431.
- AMP + Triphosphate ⇌ ADP + PPi in the cytosol. adenylate kinase (Inorganic triphosphate), encoded by 1590_._192_._peg_._940.
- H2O + 5-Hydroxyisourate → CO2 + H+ + Allantoin in the cytosol. rxn04133, no gene assigned.
- H2O + Acetamide → NH3 + Acetate in the cytosol. Acetamide amidohydrolase (EC 3.5.1.4), encoded by 1590_._192_._peg_._378.
- H2O2 + trdrd → 2 H2O + trdox in the cytosol. hydrogen peroxide reductase (thioredoxin) (EC 1.11.1.-), encoded by Thioredoxin or Thioredoxin or Thioredoxin.
- NADH + H+ + trans-Octodec-2-enoyl-ACP → NAD + Octodecanoyl-ACP in the cytosol. trans-Octodec-2-enoyl-ACP:NAD+ oxidoreductase (A-specific) (EC 1.3.1.0), encoded by 1590_._192_._peg_._1520.
- CTP + 1,2-ditetradecanoyl-sn-glycerol 3-phosphate ⇌ PPi + H+ + CDP-1,2-ditetradecanoylglycerol in the cytosol. CDP-diacylglycerol synthetase (n-C14:0) (EC 2.7.7.41), encoded by 1590_._192_._peg_._1842.
- Glycolate + 2-Demethylmenaquinone 8 → Glyoxalate + 2-Demethylmenaquinol 8 in the cytosol. Glycolate oxidase, encoded by 1590_._192_._peg_._263.
- 2-Dehydropantoate ⇌ Formaldehyde + 3-Methyl-2-oxobutanoate in the cytosol. 2-dehydropantoate formaldehyde-lyase (3-methyl-2-oxobutanoate-forming) (EC 2.1.2.11, 4.1.2.12), encoded by 1590_._192_._peg_._2350.
- NAD + Formaldehyde + Mycothiol ⇌ NADH + H+ + S-Formylmycothiol in the cytosol. formaldehyde:NAD+ oxidoreductase (mycothiol-formylating) (EC 1.2.1.-, 1.2.1.66), encoded by 1590_._192_._peg_._2243.
- H2O + Aryl dialkyl phosphate ⇌ H+ + Phenol + Dialkyl phosphate in the cytosol. rxn11584 (EC 3.1.8.1), encoded by 1590_._192_._peg_._640.
- H+ + Glycerophosphoethanolamine + ocdca → H2O + 2-Acyl-sn-glycero-3-phosphoethanolamine (n-C18:0) in the cytosol. Lysophospholipase L2 (2-acylglycerophosphoethanolamine, n-C18:0) (EC 3.1.1.5), no gene assigned.
- H+ + ocdca + 2-Acyl-sn-glycero-3-phosphoethanolamine (n-C18:0) → H2O + phosphatidylethanolamine dioctadecanoyl in the cytosol. Phospholipase A1 (phosphatidylethanolamine, n-C18:0) (periplasm) (EC 3.1.1.32), no gene assigned.
- 45 CDPglycerol + N-Acetyl-beta-D-mannosaminyl-1,4-N-acetyl-D- glucosaminyldiphosphoundecaprenol → 45 CMP + 45 H+ + Prenol-45n teichoic acid in the cytosol. CDP-glycerol:poly(glycerophosphate) glycerophosphotransferase (EC 2.7.8.12), no gene assigned.
- 45 UDP-glucose + Prenol-45n teichoic acid ⇌ 45 UDP + Prenol-45n teichoic acid-glucose substituted in the cytosol. Poly(glycerol-phosphate) alpha-glucosyltransferase (EC 2.4.1.52), encoded by 1590_._192_._peg_._1170 or 1590_._192_._peg_._1175 or 1590_._192_._peg_._1176 or 1590_._192_._peg_._1177.
- 45 ATP + 45 D-Alanine + Prenol-45n teichoic acid → 45 PPi + 45 AMP + 90 H+ + Prenol-45n teichoic acid-alanine substituted in the cytosol. D-alanine-poly(phosphoribitol) ligase (EC 6.1.1.13), encoded by 1590_._192_._peg_._1813 and 1590_._192_._peg_._1815 and 1590_._192_._peg_._1816.
- H+ + ocdca + Glycerophosphoglycerol → H2O + 1-Acyl-sn-glycero-3-phosphoglycerol octadecanoyl in the cytosol. Lysophospholipase L1 (2-acylglycerophosphoglycerol, n-C18:0) (periplasm) (EC 3.1.1.5), no gene assigned.
- H+ + ocdca + 1-Acyl-sn-glycero-3-phosphoglycerol octadecanoyl → H2O + Phosphatidylglycerol dioctadecanoyl in the cytosol. Phospholipase A2 (phosphatidylglycerol, n-C18:0) (periplasm) (EC 3.1.1.4), no gene assigned.
- 2 Phosphatidylglycerol dioctadecanoyl → Glycerol + Stearoylcardiolipin (B. subtilis) in the cytosol. stearoyl-cardiolipin synthase, no gene assigned.
- O2 + 2 2-Octaprenylphenol → 2 2-Octaprenyl-6-hydroxyphenol in the cytosol. 2-octaprenylphenol hydroxylase, no gene assigned.
- H2O + NAD + Squalene 2,3-oxide → NADH + O2 + H+ + Supraene in the cytosol. Squalene epoxidase, endoplasmic reticular (NAD), no gene assigned.
- O2 + 2-Octaprenyl-6-methoxyphenol → H2O + 2-Octaprenyl-6-methoxy-1,4-benzoquinone in the cytosol. 2-octaprenyl-6-methoxyphenol hydroxylase, no gene assigned.
- H2O + 30 UDP-glucose + 30 UDP-N-acetyl-D-galactosamine → 30 UDP + 30 H+ + 30 UMP + tcam in the cytosol. TECA4S, no gene assigned.
- H2O + Adenosine 3-5-bisphosphate → Phosphate + AMP in the cytosol. Adenosine 3',5'-bisphosphate 3'-phosphohydrolase (EC 3.1.3.7), no gene assigned.
- S-Adenosyl-L-methionine + Tetrahydropteroyltri-L-glutamate → S-Adenosyl-homocysteine + H+ + 5-Methyltetrahydropteroyltri-L-glutamate in the cytosol. Methyltransferase (EC 2.1.1.-), encoded by 1590_._192_._peg_._1283 or 1590_._192_._peg_._1679.
- S-Adenosyl-L-methionine + Phospholipid olefinic fatty acid ⇌ S-Adenosyl-homocysteine + H+ + Phospholipid methylene fatty acid in the cytosol. S-Adenosyl-L-methionine:unsaturated-phospholipid methyltransferase (methenylating) (EC 2.1.1.16), encoded by 1590_._192_._peg_._2947.
- S-Adenosyl-homocysteine + H+ + Menaquinone 7 → S-Adenosyl-L-methionine + 2dmmq7 in the cytosol. S-adenosylmethione:2-demthylmenaquinone methyltransferase (menaquinone 7), no gene assigned.
- NADH + CO2 + PPi + H+ + 2dmmq7 → NAD + 1-4-Dihydroxy-2-naphthoate + all-trans-Heptaprenyl diphosphate in the cytosol. 1,4-dihydroxy-2-naphthoate octaprenyltransferase, no gene assigned.
- ADP + Glucose-1-phosphate ⇌ Phosphate + ADPglucose in the cytosol. ADP:alpha-D-aldose-1-phosphate adenylyltransferase (EC 2.7.7.36), encoded by 1590_._192_._peg_._1285.
- ADPglucose + glycogen(n-1) ⇌ ADP + Glycogen in the cytosol. glycogen synthase (ADPGlc) (EC 2.4.1.21), encoded by 1590_._192_._peg_._22.
- Phosphate + Glycogen ⇌ Glucose-1-phosphate + glycogen(n-1) in the cytosol. 1,4-alpha-glucan-branching enzyme, encoded by 1590_._192_._peg_._23.
- ATP + H2CO3 + Holo-[carboxylase] ⇌ ADP + Phosphate + H+ + Carboxybiotin-carboxyl-carrier protein in the cytosol. biotin-carboxyl-carrier-protein:carbon-dioxide ligase (ADP-forming) (EC 6.3.4.14), encoded by (1590_._192_._peg_._1517 or 1590_._192_._peg_._527) and (1590_._192_._peg_._309 or 1590_._192_._peg_._771).
- Acetyl-CoA + Carboxybiotin-carboxyl-carrier protein → Malonyl-CoA + Holo-[carboxylase] in the cytosol. Acetyl-CoA:carbon-dioxide ligase (ADP-forming) (EC 6.4.1.2), encoded by (1590_._192_._peg_._1518 or 1590_._192_._peg_._528) and (1590_._192_._peg_._1519 or 1590_._192_._peg_._529).